Transport, periplasmatic in Acinetobacter baumannii Naval 81 (part 2 of 2)
Subsystem of AGORA2 Acinetobacter baumannii Naval 81, a genome-scale metabolic model of Acinetobacter baumannii Naval 81, version 2.01. It holds 312 reactions.

reaction | equation | compartment | EC | gene rule | PMID
Glycylproline diffusion extracellular to periplasm | Glycylproline [extracellular space] <-> Glycylproline [periplasm] | several | - | - | -
Glycyl-L-proline transport via ABC system, periplasmatic | ATP [cytosol] + Glycylproline [periplasm] + Water [cytosol] -> ADP [cytosol] + Glycylproline [cytosol] + proton [cytosol] + hydrogenphosphate [cytosol] | several | - | - | -
Glycyl-L-tyrosine diffusion extracellular to periplasm | Glycyl-L-tyrosine [extracellular space] <-> Glycyl-L-tyrosine [periplasm] | several | - | - | -
Glycyl-L-tyrosine transport via ABC system, periplasmatic | ATP [cytosol] + Glycyl-L-tyrosine [periplasm] + Water [cytosol] -> ADP [cytosol] + Glycyl-L-tyrosine [cytosol] + proton [cytosol] + hydrogenphosphate [cytosol] | several | - | - | -
Glycine diffusion extracellular to periplasm | Glycine [extracellular space] <-> Glycine [periplasm] | several | - | - | -
Glycine Reversible Transport via Proton Symport, periplasmatic | Glycine [periplasm] + proton [periplasm] <-> Glycine [cytosol] + proton [cytosol] | several | - | - | -
Water diffusion extracellular to periplasm | Water [extracellular space] <-> Water [periplasm] | several | - | - | -
H2O Transport via Diffusion, periplasmatic | Water [periplasm] <-> Water [cytosol] | several | - | - | -
Malonate diffusion extracellular to periplasm | Malonate [extracellular space] <-> Malonate [periplasm] | several | - | - | -
Transport of malonate [extraorganism-cytosol](secondary symport), periplasmatic | Malonate [periplasm] + Sodium [periplasm] <-> Malonate [cytosol] + Sodium [cytosol] | several | - | - | -
Hexadecanoate (n-C16:0) diffusion extracellular to periplasm | Hexadecanoate (n-C16:0) [extracellular space] <-> Hexadecanoate (n-C16:0) [periplasm] | several | - | - | -
Hexadecanoate transport via proton symport, periplasmatic | proton [periplasm] + Hexadecanoate (n-C16:0) [periplasm] -> proton [cytosol] + Hexadecanoate (n-C16:0) [cytosol] | several | - | - | -
hexanesulfonate diffusion extracellular to periplasm | hexanesulfonate [extracellular space] <-> hexanesulfonate [periplasm] | several | - | - | -
hexanesulfonate transport via ABC system, periplasmatic | ATP [cytosol] + Water [cytosol] + hexanesulfonate [periplasm] -> ADP [cytosol] + proton [cytosol] + hexanesulfonate [cytosol] + hydrogenphosphate [cytosol] | several | - | - | -
Mercury (Hg+2) ABC transporter, periplasmatic | ATP [cytosol] + Water [cytosol] + Hg2+ [cytosol] -> ADP [cytosol] + proton [cytosol] + Hg2+ [periplasm] + hydrogenphosphate [cytosol] | several | - | - | -
Hg2+ diffusion extracellular to periplasm | Hg2+ [extracellular space] <-> Hg2+ [periplasm] | several | - | - | -
L-histidine diffusion extracellular to periplasm | L-histidine [extracellular space] <-> L-histidine [periplasm] | several | - | - | -
Transport of L-Histidine by Y+ Transporter, periplasmatic | L-histidine [cytosol] <-> L-histidine [periplasm] | several | - | - | -
L-histidine transport via ABC system, periplasmatic | ATP [cytosol] + Water [cytosol] + L-histidine [periplasm] -> ADP [cytosol] + proton [cytosol] + L-histidine [cytosol] + hydrogenphosphate [cytosol] | several | 3.6.3.21 | - | -
L histidine transport in via proton symport, periplasmatic | proton [periplasm] + L-histidine [periplasm] -> proton [cytosol] + L-histidine [cytosol] | several | - | - | -
Hypoxanthine diffusion extracellular to periplasm | Hypoxanthine [extracellular space] <-> Hypoxanthine [periplasm] | several | - | - | -
Hypoxanthine Transport, periplasmatic | Hypoxanthine [periplasm] <-> Hypoxanthine [cytosol] | several | - | - | -
proton diffusion extracellular to periplasm | proton [extracellular space] <-> proton [periplasm] | several | - | - | -
L-isoleucine diffusion extracellular to periplasm | L-isoleucine [extracellular space] <-> L-isoleucine [periplasm] | several | - | - | -
L-isoleucine reversible transport via proton symport, periplasmatic | proton [periplasm] + L-isoleucine [periplasm] <-> proton [cytosol] + L-isoleucine [cytosol] | several | - | - | -
Transport of L-Isoleucine  via Sodium Symport, periplasmatic | L-isoleucine [periplasm] + Sodium [periplasm] -> L-isoleucine [cytosol] + Sodium [cytosol] | several | - | - | -
Isethionic acid diffusion extracellular to periplasm | Isethionic acid [extracellular space] <-> Isethionic acid [periplasm] | several | - | - | -
isethionate transport via ABC system, periplasmatic | ATP [cytosol] + Water [cytosol] + Isethionic acid [periplasm] -> ADP [cytosol] + proton [cytosol] + Isethionic acid [cytosol] + hydrogenphosphate [cytosol] | several | - | - | -
D-lactate diffusion extracellular to periplasm | D-lactate [extracellular space] <-> D-lactate [periplasm] | several | - | - | -
D-Lactate Transport via Proton Symport, periplasmatic | proton [periplasm] + D-lactate [periplasm] <-> proton [cytosol] + D-lactate [cytosol] | several | - | - | -
L-lactate diffusion extracellular to periplasm | L-lactate [extracellular space] <-> L-lactate [periplasm] | several | - | - | -
L-Lactate Reversible Transport via Proton Symport, periplasmatic | proton [periplasm] + L-lactate [periplasm] <-> proton [cytosol] + L-lactate [cytosol] | several | - | - | -
L-cysteate(1-) diffusion extracellular to periplasm | L-cysteate(1-) [extracellular space] <-> L-cysteate(1-) [periplasm] | several | - | - | -
L-cysteate transport via ABC system, periplasmatic | L-cysteate(1-) [periplasm] + ATP [cytosol] + Water [cytosol] -> L-cysteate(1-) [cytosol] + ADP [cytosol] + proton [cytosol] + hydrogenphosphate [cytosol] | several | - | - | -
L-leucine diffusion extracellular to periplasm | L-leucine [extracellular space] <-> L-leucine [periplasm] | several | - | - | -
L-leucine reversible transport via proton symport, periplasmatic | proton [periplasm] + L-leucine [periplasm] <-> proton [cytosol] + L-leucine [cytosol] | several | - | - | -
Transport of L-Leucine via Sodium Symport, periplasmatic | L-leucine [periplasm] + Sodium [periplasm] -> L-leucine [cytosol] + Sodium [cytosol] | several | - | - | -
L-lysine diffusion extracellular to periplasm | L-lysine [extracellular space] <-> L-lysine [periplasm] | several | - | - | -
L-lysine transport out via proton antiport (cytoplasm to extracellular), periplasmatic | proton [periplasm] + L-lysine [cytosol] -> proton [cytosol] + L-lysine [periplasm] | several | - | - | -
Maltose diffusion extracellular to periplasm | Maltose [extracellular space] <-> Maltose [periplasm] | several | - | - | -
maltose transport via PEP:Pyr PTS, periplasmatic | Maltose [periplasm] + Phosphoenolpyruvate [cytosol] -> Maltose 6-phosphate [cytosol] + Pyruvate [cytosol] | several | - | - | -
(S)-malate(2-) diffusion extracellular to periplasm | L-malate [extracellular space] <-> L-malate [periplasm] | several | - | - | -
Malate transport via proton symport (2 H), periplasmatic | 2 proton [periplasm] + L-malate [periplasm] -> 2 proton [cytosol] + L-malate [cytosol] | several | - | - | -
L-malate reversible transport via proton symport, periplasmatic | proton [periplasm] + L-malate [periplasm] <-> proton [cytosol] + L-malate [cytosol] | several | - | - | -
D-Mannose diffusion extracellular to periplasm | D-Mannose [extracellular space] <-> D-Mannose [periplasm] | several | - | - | -
D-mannose transport via PEP:Pyr PTS, periplasmatic | D-Mannose [periplasm] + Phosphoenolpyruvate [cytosol] -> D-Mannose 6-phosphate [cytosol] + Pyruvate [cytosol] | several | - | - | -
methanol diffusion extracellular to periplasm | methanol [extracellular space] <-> methanol [periplasm] | several | - | - | -
Methanol Diffusion, periplasmatic | methanol [periplasm] <-> methanol [cytosol] | several | - | - | -
L-methionyl-L-alanine diffusion extracellular to periplasm | L-methionyl-L-alanine [extracellular space] <-> L-methionyl-L-alanine [periplasm] | several | - | - | -
L-methionyl-L-alanine transport via ABC system, periplasmatic | ATP [cytosol] + Water [cytosol] + L-methionyl-L-alanine [periplasm] -> ADP [cytosol] + proton [cytosol] + L-methionyl-L-alanine [cytosol] + hydrogenphosphate [cytosol] | several | - | - | -
L-methionine-R-sulfoxide diffusion extracellular to periplasm | L-methionine-R-sulfoxide [extracellular space] <-> L-methionine-R-sulfoxide [periplasm] | several | - | - | -
L-methionine R-oxide transport via ABC system, periplasmatic | ATP [cytosol] + Water [cytosol] + L-methionine-R-sulfoxide [periplasm] -> ADP [cytosol] + proton [cytosol] + L-methionine-R-sulfoxide [cytosol] + hydrogenphosphate [cytosol] | several | - | - | -
L-Methionine Sulfoxide diffusion extracellular to periplasm | L-Methionine Sulfoxide [extracellular space] <-> L-Methionine Sulfoxide [periplasm] | several | - | - | -
L-methionine S-oxide transport via ABC system, periplasmatic | ATP [cytosol] + Water [cytosol] + L-Methionine Sulfoxide [periplasm] -> ADP [cytosol] + proton [cytosol] + L-Methionine Sulfoxide [cytosol] + hydrogenphosphate [cytosol] | several | - | - | -
D-Methionine diffusion extracellular to periplasm | D-Methionine [extracellular space] <-> D-Methionine [periplasm] | several | - | - | -
D-methionine transport via ABC system, periplasmatic | ATP [cytosol] + Water [cytosol] + D-Methionine [periplasm] -> ADP [cytosol] + proton [cytosol] + D-Methionine [cytosol] + hydrogenphosphate [cytosol] | several | - | - | -
L-methionine diffusion extracellular to periplasm | L-methionine [extracellular space] <-> L-methionine [periplasm] | several | - | - | -
L-methionine transport via ABC system, periplasmatic | ATP [cytosol] + Water [cytosol] + L-methionine [periplasm] -> ADP [cytosol] + proton [cytosol] + L-methionine [cytosol] + hydrogenphosphate [cytosol] | several | - | - | -
magnesium diffusion extracellular to periplasm | magnesium [extracellular space] <-> magnesium [periplasm] | several | - | - | -
magnesium transport via ABC system, periplasmatic | ATP [cytosol] + Water [cytosol] + magnesium [periplasm] -> ADP [cytosol] + proton [cytosol] + magnesium [cytosol] + hydrogenphosphate [cytosol] | several | - | - | -
magnesium transport in/out via permease (no H+), periplasmatic | magnesium [cytosol] <-> magnesium [periplasm] | several | - | - | -
Menaquinone Secretion/ Uptake (Menaquinone 8), periplasmatic | Menaquinone 8 [cytosol] <-> Menaquinone 8 [periplasm] | several | - | - | -
Menaquinone 8 diffusion extracellular to periplasm | Menaquinone 8 [extracellular space] <-> Menaquinone 8 [periplasm] | several | - | - | -
Mn2+ diffusion extracellular to periplasm | Mn2+ [extracellular space] <-> Mn2+ [periplasm] | several | - | - | -
manganese transport in via proton symport, periplasmatic | proton [periplasm] + Mn2+ [periplasm] -> proton [cytosol] + Mn2+ [cytosol] | several | - | - | -
D-Mannitol diffusion extracellular to periplasm | D-Mannitol [extracellular space] <-> D-Mannitol [periplasm] | several | - | - | -
mannitol transport via PEP:Pyr PTS, periplasmatic | D-Mannitol [periplasm] + Phosphoenolpyruvate [cytosol] -> D-Mannitol 1-phosphate [cytosol] + Pyruvate [cytosol] | several | - | - | -
3-(n-Morpholino)Propanesulfonic Acid diffusion extracellular to periplasm | 3-(n-Morpholino)Propanesulfonic Acid [extracellular space] <-> 3-(n-Morpholino)Propanesulfonic Acid [periplasm] | several | - | - | -
MOPS transport via ABC system, periplasmatic | ATP [cytosol] + Water [cytosol] + 3-(n-Morpholino)Propanesulfonic Acid [periplasm] -> ADP [cytosol] + proton [cytosol] + 3-(n-Morpholino)Propanesulfonic Acid [cytosol] + hydrogenphosphate [cytosol] | several | - | - | -
methanesulfonate diffusion extracellular to periplasm | methanesulfonate [extracellular space] <-> methanesulfonate [periplasm] | several | - | - | -
methanesulfonate transport via ABC system (periplasm), periplasmatic | ATP [cytosol] + Water [cytosol] + methanesulfonate [periplasm] -> ADP [cytosol] + proton [cytosol] + methanesulfonate [cytosol] + hydrogenphosphate [cytosol] | several | - | - | -
Sodium diffusion extracellular to periplasm | Sodium [extracellular space] <-> Sodium [periplasm] | several | - | - | -
Nicotinate diffusion extracellular to periplasm | Nicotinate [extracellular space] <-> Nicotinate [periplasm] | several | - | - | -
Uptake of Nicotinic Acid , periplasmatic | Nicotinate [periplasm] -> Nicotinate [cytosol] | several | - | - | -
Nitrosochloramphenicol diffusion extracellular to periplasm | Nitrosochloramphenicol [extracellular space] <-> Nitrosochloramphenicol [periplasm] | several | - | - | -
Nitrosochloramphenicol transport, reversible, hypothetical reaction, periplasmatic | Nitrosochloramphenicol [periplasm] <-> Nitrosochloramphenicol [cytosol] | several | - | - | -
Transport of Ammonium ion, periplasmatic | Ammonium [periplasm] <-> Ammonium [cytosol] | several | - | - | -
Ammonium diffusion extracellular to periplasm | Ammonium [extracellular space] <-> Ammonium [periplasm] | several | - | - | -
Nitrite diffusion extracellular to periplasm | Nitrite [extracellular space] <-> Nitrite [periplasm] | several | - | - | -
Nitrate diffusion extracellular to periplasm | Nitrate [extracellular space] <-> Nitrate [periplasm] | several | - | - | -
nitrate transport via ABC system, periplasmatic | ATP [cytosol] + Water [cytosol] + Nitrate [periplasm] -> ADP [cytosol] + proton [cytosol] + Nitrate [cytosol] + hydrogenphosphate [cytosol] | several | 3.6.3.26 | - | -
nitrate transport in via proton symport, periplasmatic | proton [periplasm] + Nitrate [periplasm] -> proton [cytosol] + Nitrate [cytosol] | several | - | - | -
Nitrazepam, Benzalin, Neozepam diffusion extracellular to periplasm | Nitrazepam, Benzalin, Neozepam [extracellular space] <-> Nitrazepam, Benzalin, Neozepam [periplasm] | several | - | - | -
Nitrazepam transport, reversible, hypothetical reaction, periplasmatic | Nitrazepam, Benzalin, Neozepam [periplasm] <-> Nitrazepam, Benzalin, Neozepam [cytosol] | several | - | - | -
O2 transport in via diffusion, periplasmatic | O2 [periplasm] -> O2 [cytosol] | several | - | - | -
O2 diffusion extracellular to periplasm | O2 [extracellular space] <-> O2 [periplasm] | several | - | - | -
octadecanoate (n-C18:0) diffusion extracellular to periplasm | octadecanoate (n-C18:0) [extracellular space] <-> octadecanoate (n-C18:0) [periplasm] | several | - | - | -
Octadecanoate transport via proton symport, periplasmatic | proton [periplasm] + octadecanoate (n-C18:0) [periplasm] -> proton [cytosol] + octadecanoate (n-C18:0) [cytosol] | several | - | - | -
Oxalate secretion by diffusion, periplasmatic | oxalate(2-) [cytosol] -> oxalate(2-) [periplasm] | several | - | - | -
oxalate(2-) diffusion extracellular to periplasm | oxalate(2-) [extracellular space] <-> oxalate(2-) [periplasm] | several | - | - | -
phenylacetate diffusion extracellular to periplasm | phenylacetate [extracellular space] <-> phenylacetate [periplasm] | several | - | - | -
phenylacetate transport in via proton symporter, periplasmatic | proton [periplasm] + phenylacetate [periplasm] <-> proton [cytosol] + phenylacetate [cytosol] | several | - | - | -
Lead diffusion extracellular to periplasm | Lead [extracellular space] <-> Lead [periplasm] | several | - | - | -
Lead (Pb+2) ABC transporter, periplasmatic | ATP [cytosol] + Water [cytosol] + Lead [cytosol] -> ADP [cytosol] + proton [cytosol] + Lead [periplasm] + hydrogenphosphate [cytosol] | several | - | - | -
Protoheme diffusion extracellular to periplasm | Protoheme [extracellular space] <-> Protoheme [periplasm] | several | - | - | -
Heme transport via ABC system, periplasmatic | ATP [cytosol] + Water [cytosol] + Protoheme [periplasm] -> ADP [cytosol] + proton [cytosol] + Protoheme [cytosol] + hydrogenphosphate [cytosol] | several | - | - | -
L-phenylalanine diffusion extracellular to periplasm | L-phenylalanine [extracellular space] <-> L-phenylalanine [periplasm] | several | - | - | -
L-phenylalanine transport via proton symport, periplasmatic | proton [periplasm] + L-phenylalanine [periplasm] -> proton [cytosol] + L-phenylalanine [cytosol] | several | - | - | -
Transport of L-Phenylalanine  via Diffusion, periplasmatic | L-phenylalanine [periplasm] <-> L-phenylalanine [cytosol] | several | - | - | -
keto-phenylpyruvate diffusion extracellular to periplasm | keto-phenylpyruvate [extracellular space] <-> keto-phenylpyruvate [periplasm] | several | - | - | -
Phenylpyruvate transport in via proton symport reversible, periplasmatic | proton [periplasm] + keto-phenylpyruvate [periplasm] <-> proton [cytosol] + keto-phenylpyruvate [cytosol] | several | - | - | -
Pimelate diffusion extracellular to periplasm | Pimelate [extracellular space] <-> Pimelate [periplasm] | several | - | - | -
pimelate transport via diffusion, reversible, periplasmatic | Pimelate [periplasm] <-> Pimelate [cytosol] | several | - | - | -
phosphate transport via ABC system, periplasmatic | ATP [cytosol] + Water [cytosol] + hydrogenphosphate [periplasm] -> ADP [cytosol] + proton [cytosol] + 2 hydrogenphosphate [cytosol] | several | - | - | -
PIt6b irreversible, periplasmatic | proton [periplasm] + hydrogenphosphate [periplasm] -> proton [cytosol] + hydrogenphosphate [cytosol] | several | - | - | -
PIt7ir, periplasmatic | 3 Sodium [periplasm] + hydrogenphosphate [periplasm] -> 3 Sodium [cytosol] + hydrogenphosphate [cytosol] | several | - | - | -
hydrogenphosphate diffusion extracellular to periplasm | hydrogenphosphate [extracellular space] <-> hydrogenphosphate [periplasm] | several | - | - | -
(R)-Pantothenate diffusion extracellular to periplasm | (R)-Pantothenate [extracellular space] <-> (R)-Pantothenate [periplasm] | several | - | - | -
Pantothenate sodium symporter, periplasmatic | Sodium [periplasm] + (R)-Pantothenate [periplasm] -> Sodium [cytosol] + (R)-Pantothenate [cytosol] | several | - | - | -
Diphosphate export via proton symport, periplasmatic | proton [cytosol] + Diphosphate [cytosol] -> proton [periplasm] + Diphosphate [periplasm] | several | - | - | -
Diphosphate diffusion extracellular to periplasm | Diphosphate [extracellular space] <-> Diphosphate [periplasm] | several | - | - | -
L-proline diffusion extracellular to periplasm | L-proline [extracellular space] <-> L-proline [periplasm] | several | - | - | -
Transport of Proline via Pat4, periplasmatic | L-proline [periplasm] <-> L-proline [cytosol] | several | - | - | -
L-proline transport via ABC system, periplasmatic | ATP [cytosol] + Water [cytosol] + L-proline [periplasm] -> ADP [cytosol] + proton [cytosol] + hydrogenphosphate [cytosol] + L-proline [cytosol] | several | - | - | -
L proline transport in via proton symport, periplasmatic | proton [periplasm] + L-proline [periplasm] -> proton [cytosol] + L-proline [cytosol] | several | - | - | -
Na+/Proline-L Symporter, periplasmatic | Sodium [periplasm] + L-proline [periplasm] -> Sodium [cytosol] + L-proline [cytosol] | several | - | - | -
Riboflavin diffusion extracellular to periplasm | Riboflavin [extracellular space] <-> Riboflavin [periplasm] | several | - | - | -
riboflavin transport in via proton symport reversible, periplasmatic | proton [periplasm] + Riboflavin [periplasm] <-> proton [cytosol] + Riboflavin [cytosol] | several | - | - | -
Salicin diffusion extracellular to periplasm | Salicin [extracellular space] <-> Salicin [periplasm] | several | - | - | -
salicin transport via PEP:Pyr PTS, periplasmatic | Phosphoenolpyruvate [cytosol] + Salicin [periplasm] -> Pyruvate [cytosol] + Salicin 6-phosphate [cytosol] | several | - | - | -
D-glucitol diffusion extracellular to periplasm | D-glucitol [extracellular space] <-> D-glucitol [periplasm] | several | - | - | -
D sorbitol transport via PEPPyr PTS, periplasmatic | Phosphoenolpyruvate [cytosol] + D-glucitol [periplasm] -> Pyruvate [cytosol] + D-Sorbitol 6-phosphate [cytosol] | several | - | - | -
D-serine diffusion extracellular to periplasm | D-serine [extracellular space] <-> D-serine [periplasm] | several | - | - | -
d_Serine transport via proton symport, periplasmatic | proton [periplasm] + D-serine [periplasm] <-> proton [cytosol] + D-serine [cytosol] | several | - | - | -
L-serine diffusion extracellular to periplasm | L-serine [extracellular space] <-> L-serine [periplasm] | several | - | - | -
L-serine reversible transport via proton symport, periplasmatic | proton [periplasm] + L-serine [periplasm] <-> proton [cytosol] + L-serine [cytosol] | several | - | - | -
sulfate diffusion extracellular to periplasm | sulfate [extracellular space] <-> sulfate [periplasm] | several | - | - | -
sulfate transport in via proton symport, periplasmatic | proton [periplasm] + sulfate [periplasm] <-> proton [cytosol] + sulfate [cytosol] | several | - | - | -
sulfate transport via ABC system, periplasmatic | ATP [cytosol] + Water [cytosol] + sulfate [periplasm] -> ADP [cytosol] + proton [cytosol] + hydrogenphosphate [cytosol] + sulfate [cytosol] | several | 3.6.3.25 | - | -
Spermidine diffusion extracellular to periplasm | Spermidine [extracellular space] <-> Spermidine [periplasm] | several | - | - | -
spermidine transport via ABC system, periplasmatic | ATP [cytosol] + Water [cytosol] + Spermidine [periplasm] -> ADP [cytosol] + proton [cytosol] + hydrogenphosphate [cytosol] + Spermidine [cytosol] | several | 3.6.3.31 | - | -
Succinate diffusion extracellular to periplasm | Succinate [extracellular space] <-> Succinate [periplasm] | several | - | - | -
succinate transport via proton symport (2 H), periplasmatic | 2 proton [periplasm] + Succinate [periplasm] -> 2 proton [cytosol] + Succinate [cytosol] | several | - | - | -
Succinate transport via diffusion, periplasmatic | Succinate [cytosol] <-> Succinate [periplasm] | several | - | - | -
Sucrose diffusion extracellular to periplasm | Sucrose [extracellular space] <-> Sucrose [periplasm] | several | - | - | -
sucrose transport via PEP:Pyr PTS, periplasmatic | Phosphoenolpyruvate [cytosol] + Sucrose [periplasm] -> Pyruvate [cytosol] + Sucrose 6-phosphate [cytosol] | several | - | - | -
sulfoacetate diffusion extracellular to periplasm | sulfoacetate [extracellular space] <-> sulfoacetate [periplasm] | several | - | - | -
sulfoacetate transport via ABC system, periplasmatic | ATP [cytosol] + Water [cytosol] + sulfoacetate [periplasm] -> ADP [cytosol] + proton [cytosol] + hydrogenphosphate [cytosol] + sulfoacetate [cytosol] | several | - | - | -
Taurine diffusion extracellular to periplasm | Taurine [extracellular space] <-> Taurine [periplasm] | several | - | - | -
taurine transport via ABC system, periplasmatic | ATP [cytosol] + Water [cytosol] + Taurine [periplasm] -> ADP [cytosol] + proton [cytosol] + hydrogenphosphate [cytosol] + Taurine [cytosol] | several | 3.6.3.36 | - | -
Thiamin diffusion extracellular to periplasm | Thiamin [extracellular space] <-> Thiamin [periplasm] | several | - | - | -
Thiamine Transport in via Proton Antiport, periplasmatic | proton [cytosol] + Thiamin [periplasm] <-> proton [periplasm] + Thiamin [cytosol] | several | - | - | -
Trehalose diffusion extracellular to periplasm | Trehalose [extracellular space] <-> Trehalose [periplasm] | several | - | - | -
trehalose transport via PEP:Pyr PTS, periplasmatic | Phosphoenolpyruvate [cytosol] + Trehalose [periplasm] -> Pyruvate [cytosol] + alpha,alpha-Trehalose 6-phosphate [cytosol] | several | 2.7.1.69 | - | -
L-tryptophan diffusion extracellular to periplasm | L-tryptophan [extracellular space] <-> L-tryptophan [periplasm] | several | - | - | -
L-tryptophan reversible transport via proton symport, periplasmatic | proton [periplasm] + L-tryptophan [periplasm] <-> proton [cytosol] + L-tryptophan [cytosol] | several | - | - | -
thiosulfate(2-) diffusion extracellular to periplasm | thiosulfate(2-) [extracellular space] <-> thiosulfate(2-) [periplasm] | several | - | - | -
thiosulfate transport via ABC system, periplasmatic | ATP [cytosol] + Water [cytosol] + thiosulfate(2-) [periplasm] -> ADP [cytosol] + proton [cytosol] + hydrogenphosphate [cytosol] + thiosulfate(2-) [cytosol] | several | 3.6.3.25 | - | -
tetradecanoate (n-C14:0) diffusion extracellular to periplasm | tetradecanoate (n-C14:0) [extracellular space] <-> tetradecanoate (n-C14:0) [periplasm] | several | - | - | -
Tetradecanoate transport via proton symport, periplasmatic | proton [periplasm] + tetradecanoate (n-C14:0) [periplasm] -> proton [cytosol] + tetradecanoate (n-C14:0) [cytosol] | several | - | - | -
L-tyrosine diffusion extracellular to periplasm | L-tyrosine [extracellular space] <-> L-tyrosine [periplasm] | several | - | - | -
L-tyrosine reversible transport via proton symport, periplasmatic | proton [periplasm] + L-tyrosine [periplasm] <-> proton [cytosol] + L-tyrosine [cytosol] | several | - | - | -
uracil diffusion extracellular to periplasm | uracil [extracellular space] <-> uracil [periplasm] | several | - | - | -
uracil transport in via proton symport, periplasmatic | proton [periplasm] + uracil [periplasm] -> proton [cytosol] + uracil [cytosol] | several | - | - | -
L-valine diffusion extracellular to periplasm | L-valine [extracellular space] <-> L-valine [periplasm] | several | - | - | -
L-valine reversible transport via proton symport, periplasmatic | proton [periplasm] + L-valine [periplasm] <-> proton [cytosol] + L-valine [cytosol] | several | - | - | -
L-Valine Transport in via Sodium Symport, periplasmatic | Sodium [periplasm] + L-valine [periplasm] -> Sodium [cytosol] + L-valine [cytosol] | several | - | - | -
Xanthine diffusion extracellular to periplasm | Xanthine [extracellular space] <-> Xanthine [periplasm] | several | - | - | -
xanthine transport in via proton symport, periplasmatic | proton [periplasm] + Xanthine [periplasm] -> proton [cytosol] + Xanthine [cytosol] | several | - | - | -